One subsystem of SRR9205827.asm1 (Gibbons-Lab/2021_microbiome_course_data), a genome-scale metabolic model of an organism or community that the file does not name: 14 reactions and 11 genes.
The model file names no subsystems; reactions are grouped by the subsystem or pathway that their identifiers have in BiGG, VMH, KEGG or MetaCyc, so a group may be only a fragment of its pathway.

1. Agmatine deaminase, EC 3.5.3.12
   Agmatine + H2O => N-Carbamoylputrescine + Ammonium  (cytosol)
   Genes: k141_35_25

2. N-carbamoylputrescine amidohydrolase
   N-Carbamoylputrescine + 2 H2O + H+ => Bicarbonate + Ammonium + Putrescine  (cytosol)
   Genes: k141_35_26

3. Allantoinase, EC 3.5.2.5
   Allantoin + H2O => Allantoate + H+  (cytosol)
   Genes: k141_137_31 or k141_72_46

4. Glycine cleavage system, cytosol, EC 1.4.4.2, 1.8.1.4, 2.1.2.10
   CO2 + 5,10-Methylenetetrahydrofolate + NADH + Ammonium => Glycine + NAD+ + 5,6,7,8-Tetrahydrofolate  (cytosol)
   Genes: k141_55_100

5. NADH:flavorubredoxin oxidoreductase, EC 1.7.1.14
   H+ + NADH + 2 Nitric oxide => H2O + Nitrous oxide + NAD+  (cytosol)
   Genes: k141_107_15

6. Nitrous oxide reductase (nadh), EC 1.7.99.6
   H+ + Nitrous oxide + NADH => H2O + Nitrogen + NAD+  (cytosol)
   Genes: k141_96_286

7. Nitrite Reductase (NADPH), EC 1.7.1.4
   5 H+ + 3 NADPH + Nitrite => 2 H2O + 3 NADP+ + Ammonium  (cytosol)
   Genes: k141_120_28

8. Nitrite Reductase (Ubiquinole-8, periplasm)
   2 H+ [periplasm] + Nitrite [periplasm] + 3 Ubiquinol-8 [cytosol] => 2 H2O [periplasm] + Ammonium [periplasm] + 3 Ubiquinone-8 [cytosol]
   Genes: k141_40_65

9. Nitrite Reductase (Menaquinole-8, periplasm)
   2 H+ [periplasm] + 3 Menaquinol 8 [cytosol] + Nitrite [periplasm] => 2 H2O [periplasm] + 3 Menaquinone 8 [cytosol] + Ammonium [periplasm]
   Genes: k141_40_65

10. Nitrite reductase (NADH)
   4 H+ + 3 NADH + Nitrite => H2O + 3 NAD+ + Ammonium hydroxide  (cytosol)
   Genes: k141_120_28

11. Nitrite reductase (NADPH), EC 1.7.1.4
   4 H+ + 3 NADPH + Nitrite => H2O + 3 NADP+ + Ammonium hydroxide  (cytosol)
   Genes: k141_120_28

12. Ureidoglycolate hydrolase, EC 3.5.1.116, 3.5.3.19
   H2O + 2 H+ + (-)-Ureidoglycolate => CO2 + Glyoxylate + 2 Ammonium  (cytosol)

13. Glutamate dehydrogenase (NAD), EC 1.4.1.2, 1.4.1.3, 1.4.1.4
   L-Glutamate + H2O + NAD+ <=> 2-Oxoglutarate + 2 H+ + NADH + Ammonia  (cytosol)
   Genes: k141_36_74

14. L-glutamate ferredoxin oxidoreductase, EC 1.4.7.1
   2-Oxoglutarate + 2 Reduced ferredoxin + L-Glutamine + 2 H+ => 2 Oxidized ferredoxin + 2 L-Glutamate  (cytosol)
   Genes: k141_96_110

Subsystem: Nitrogen metabolism